Pathway: C5-Branched dibasic acid metabolism - Streptococcus salivarius 57.I
KEGG pathway stf00660
Organism: Streptococcus salivarius 57.I (Prokaryotes > Bacteria > Bacilli > Streptococcus)
Derived from the reference map by orthology, which does not show that the pathway is active here.
Class: Metabolism > Carbohydrate metabolism

Isoleucine biosynthesis, pyruvate => 2-oxobutanoate (module M00535, partly present)
1. Pyruvate => (R)-2-Methylmalate. Reaction R07399. No gene is listed for this step.
2. (R)-2-Methylmalate <=> 2-Methylmaleate. (R)-2-Methylmalate <=> 2-Methylmaleate + H2O (R03896, EC 4.2.1.35). Catalysed by 3-isopropylmalate/(R)-2-methylmalate dehydratase large subunit: leuC (Ssal_01273); 3-isopropylmalate/(R)-2-methylmalate dehydratase small subunit: leuD (Ssal_01272).
3. 2-Methylmaleate <=> D-erythro-3-Methylmalate. 2-Methylmaleate + H2O <=> D-erythro-3-Methylmalate (R03898, EC 4.2.1.35). Catalysed by 3-isopropylmalate/(R)-2-methylmalate dehydratase large subunit: leuC; 3-isopropylmalate/(R)-2-methylmalate dehydratase small subunit: leuD.
4. D-erythro-3-Methylmalate <=> 2-Oxobutanoate. 2-Oxobutanoate + CO2 + NADH + H+ <=> D-erythro-3-Methylmalate + NAD+ (R00994, EC 1.1.1.85). Catalysed by 3-isopropylmalate dehydrogenase: leuB (Ssal_01275).

Further reactions
Pyruvate => (S)-2-Acetolactate. (S)-2-Acetolactate + CO2 <=> 2 Pyruvate (R00226, EC 2.2.1.6). Catalysed by acetolactate synthase I/II/III large subunit: ilvB (Ssal_00132), ilvB (Ssal_01037); acetolactate synthase I/III small subunit: ilvH (Ssal_00133).
(S)-2-Acetolactate => (R)-Acetoin. (S)-2-Acetolactate <=> (R)-Acetoin + CO2 (R02948, EC 4.1.1.5). Catalysed by acetolactate decarboxylase: alsD (Ssal_01038).

Compounds on the reference map, across all species
Pyruvate; Acetyl-CoA; L-Glutamate; 2-Oxoglutarate; Acetate; Glyoxylate; Propanoyl-CoA; 2-Oxobutanoate; cis-Aconitate; Itaconate; Itaconyl-CoA; 4-Methylene-L-glutamate; (R)-Acetoin; (3S)-Citramalyl-CoA; 4-Methylene-L-glutamine; Mesaconate; 2-Methylmaleate; trans-Aconitate; (R)-2-Methylmalate; (S)-2-Methylmalate; 2-Hydroxyglutarate; Propanoyl phosphate; L-threo-3-Methylaspartate; (S)-2-Acetolactate; L-erythro-3-Methylmalyl-CoA; 2-Methylfumaryl-CoA; L-threo-3-Methylmalate; Methyloxaloacetate; D-threo-3-Methylmalate; D-erythro-3-Methylmalate; Parapyruvate; 4-Hydroxy-4-methylglutamate; 4-Methylene-2-oxoglutarate; 4-Methyl-L-glutamate; 2-Hydroxyparaconate

Related pathways
Glycolysis / Gluconeogenesis; Citrate cycle (TCA cycle); Alanine, aspartate and glutamate metabolism; Valine, leucine and isoleucine biosynthesis; Pyruvate metabolism; Propanoate metabolism; Nicotinate and nicotinamide metabolism
